Reactions with no subsystem in an organism or community that the file does not name (part 7 of 8)
Subsystem of model_updatedBiggDatabase (BioSystemsUM/bit-analysis), a genome-scale metabolic model of an organism or community that the file does not name. It holds 1088 reactions and 515 genes.

790. atp c+hco3 c+ppcoa c→adp c+h c+mmcoa S c+pi c (PPCOAC__cytop), EC 6.4.1.3
   ppcoa c Propanoyl-CoA + atp c ATP C10H12N5O13P3 + hco3 c Bicarbonate => pi c Phosphate + adp c ADP C10H12N5O10P2 + h c H+ + mmcoa S c (S)-Methylmalonyl-CoA  (cytosol)
   Genes: NP_217797 or NP_215489 or NP_216763 or NP_217018 or NP_218316

791. atp c+skm c→adp c+h c+skm5p c (SHKK__cytop), EC 2.7.1.71
   skm c Shikimate + atp c ATP C10H12N5O13P3 => adp c ADP C10H12N5O10P2 + h c H+ + skm5p c Shikimate 5-phosphate  (cytosol)
   Genes: NP_217055

792. dhnpt c⇌gcald c+2ahhmp c (DHNPA_1__cytop)
   dhnpt c Dihydroneopterin <=> 2ahhmp c 2 Amino 4 hydroxy 6 hydroxymethyl 7 8 dihydropteridine C7H9N5O2 + gcald c Glycolaldehyde  (cytosol)
   Genes: YP_177996

793. alltt c+h2o c⇌urdglyc c+urea c (ALLTAHr__cytop), EC 3.5.3.4
   alltt c Allantoate + h2o c H2O H2O <=> urdglyc c (-)-Ureidoglycolate + urea c Urea CH4N2O  (cytosol)

794. fmnh2 c+2.0co2dam c→fmn c+2.0h c+2.0co1dam c (CYRDAR2__cytop), EC 1.16.8.1
   2 co2dam c Cob(II)yrinate a,c diamide + fmnh2 c Reduced FMN => 2 co1dam c Cob(I)yrinate a,c diamide + 2 h c H+ + fmn c FMN C17H19N4O9P  (cytosol)

795. dtmp c+h2o c→pi c+thymd c (NTD5__cytop), EC 3.1.3.5, 3.1.3.89, 3.1.3.35
   dtmp c DTMP C10H13N2O8P + h2o c H2O H2O => pi c Phosphate + thymd c Thymidine C10H14N2O5  (cytosol)

796. atp c+thymd c→adp c+dtmp c+h c (TMDK1__cytop), EC 2.7.1.145, 2.7.1.21
   thymd c Thymidine C10H14N2O5 + atp c ATP C10H12N5O13P3 => adp c ADP C10H12N5O10P2 + h c H+ + dtmp c DTMP C10H13N2O8P  (cytosol)

797. dcmp c+h2o c→dcyt c+pi c (NTD3__cytop), EC 3.1.3.5, 3.1.3.89
   dcmp c DCMP C9H12N3O7P + h2o c H2O H2O => pi c Phosphate + dcyt c Deoxycytidine  (cytosol)

798. dcacoa c+h2o c→coa c+dca c+h c (FACOAE100__cytop), EC 3.1.2.2
   dcacoa c Decanoyl-CoA (n-C10:0CoA) + h2o c H2O H2O => h c H+ + dca c Decanoate (n-C10:0) + coa c Coenzyme A  (cytosol)
   Genes: NP_216134 or NP_217121

799. glyc3p c+q8 c→dhap c+q8h2 c (G3PD5__cytop)
   glyc3p c Glycerol 3-phosphate + q8 c Ubiquinone-8 => q8h2 c Ubiquinol-8 + dhap c Dihydroxyacetone phosphate  (cytosol)
   Genes: NP_216765

800. glyc3p c+0.01cdpdag BS c→cmp c+h c+0.01pglyp BS c (CDGPT_BS__cytop)
   glyc3p c Glycerol 3-phosphate + 0.01 cdpdag BS c CDPdiacylglycerol B subtilis C4336H7772N300O1500P200 => h c H+ + cmp c CMP C9H12N3O8P + 0.01 pglyp BS c Phosphatidylglycerophosphate B subtilis C3736H7172O1300P200  (cytosol)
   Genes: NP_217262

801. h2o c+0.01pglyp BS c→pi c+0.01pgly BS c (PGPPH_BS__cytop)
   0.01 pglyp BS c Phosphatidylglycerophosphate B subtilis C3736H7172O1300P200 + h2o c H2O H2O => pi c Phosphate + 0.01 pgly BS c Phosphatidylglycerol B subtils C3736H7272O1000P100  (cytosol)

802. gdp c+trdrd c→dgdp c+h2o c+trdox c (RNDR2__cytop), EC 1.17.4.1
   gdp c GDP C10H12N5O11P2 + trdrd c Reduced thioredoxin => trdox c Oxidized thioredoxin + dgdp c DGDP C10H12N5O10P2 + h2o c H2O H2O  (cytosol)

803. dgdp c+h2o c→dgmp c+h c+pi c (NDP4__cytop), EC 3.1.3.5, 3.6.1.6
   dgdp c DGDP C10H12N5O10P2 + h2o c H2O H2O => pi c Phosphate + h c H+ + dgmp c DGMP C10H12N5O7P  (cytosol)

804. dgmp c+h2o c→dgsn c+pi c (NTD8__cytop), EC 3.1.3.5, 3.1.3.89
   dgmp c DGMP C10H12N5O7P + h2o c H2O H2O => pi c Phosphate + dgsn c Deoxyguanosine  (cytosol)

805. atp c+dgmp c⇌adp c+dgdp c (DGK1__cytop), EC 2.7.4.8, 2.7.4.12, 2.7.4.13
   dgmp c DGMP C10H12N5O7P + atp c ATP C10H12N5O13P3 <=> adp c ADP C10H12N5O10P2 + dgdp c DGDP C10H12N5O10P2  (cytosol)
   Genes: NP_215905

806. atp c+dgdp c⇌adp c+dgtp c (NDPK5__cytop), EC 2.7.4.6
   dgdp c DGDP C10H12N5O10P2 + atp c ATP C10H12N5O13P3 <=> adp c ADP C10H12N5O10P2 + dgtp c DGTP C10H12N5O13P3  (cytosol)
   Genes: NP_216961

807. dgtp c+h2o c→dgdp c+h c+pi c (NTP4__cytop), EC 3.6.1.15
   dgtp c DGTP C10H12N5O13P3 + h2o c H2O H2O => pi c Phosphate + h c H+ + dgdp c DGDP C10H12N5O10P2  (cytosol)

808. dgtp c+h2o c→dgmp c+h c+ppi c (NTPP1__cytop), EC 3.6.1.9, 3.6.1.19
   dgtp c DGTP C10H12N5O13P3 + h2o c H2O H2O => h c H+ + ppi c Diphosphate + dgmp c DGMP C10H12N5O7P  (cytosol)
   Genes: NP_215676

809. metsox S L c+trdrd c→h2o c+met L c+trdox c (METSOXR1__cytop), EC 1.8.4.13, 1.8.4.14
   trdrd c Reduced thioredoxin + metsox S L c L-Methionine Sulfoxide => met L c L-Methionine + trdox c Oxidized thioredoxin + h2o c H2O H2O  (cytosol)

810. adp c+trdrd c→dadp c+h2o c+trdox c (RNDR1__cytop), EC 1.17.4.1
   adp c ADP C10H12N5O10P2 + trdrd c Reduced thioredoxin => trdox c Oxidized thioredoxin + dadp c DADP C10H12N5O9P2 + h2o c H2O H2O  (cytosol)

811. paps c+trdrd c→2.0h c+pap c+so3 c+trdox c (PAPSR__cytop), EC 1.8.4.8
   paps c 3'-Phosphoadenylyl sulfate + trdrd c Reduced thioredoxin => 2 h c H+ + pap c Adenosine 3',5'-bisphosphate + trdox c Oxidized thioredoxin + so3 c Sulfite  (cytosol)
   Genes: NP_216908

812. h2o c+pap c→amp c+pi c (BPNT__cytop), EC 3.1.3.97, 3.1.3.7
   pap c Adenosine 3',5'-bisphosphate + h2o c H2O H2O => amp c AMP C10H12N5O7P + pi c Phosphate  (cytosol)

813. dsbdox c+trdrd c→dsbdrd c+trdox c (DSBDR__cytop)
   dsbdox c Fused thiol:disulfide interchange protein (oxidized) + trdrd c Reduced thioredoxin => trdox c Oxidized thioredoxin + dsbdrd c Fused thiol:disulfide interchange protein (reduced)  (cytosol)

814. metsox R L c+trdrd c→h2o c+met L c+trdox c (METSOXR2__cytop), EC 1.8.4.14
   metsox R L c L-methionine-R-sulfoxide + trdrd c Reduced thioredoxin => met L c L-Methionine + trdox c Oxidized thioredoxin + h2o c H2O H2O  (cytosol)

815. atp c+trdrd c→datp c+h2o c+trdox c (RNTR1__cytop), EC 1.17.4.2
   atp c ATP C10H12N5O13P3 + trdrd c Reduced thioredoxin => datp c DATP C10H12N5O12P3 + trdox c Oxidized thioredoxin + h2o c H2O H2O  (cytosol)

816. gtp c+trdrd c→dgtp c+h2o c+trdox c (RNTR2__cytop), EC 1.17.4.2
   gtp c GTP C10H12N5O14P3 + trdrd c Reduced thioredoxin => dgtp c DGTP C10H12N5O13P3 + trdox c Oxidized thioredoxin + h2o c H2O H2O  (cytosol)

817. h2o c+pmtcoa c→coa c+h c+hdca c (FACOAE160__cytop), EC 3.1.2.22, 3.1.2.2
   h2o c H2O H2O + pmtcoa c Palmitoyl-CoA (n-C16:0CoA) => h c H+ + hdca c Hexadecanoate (n-C16:0) + coa c Coenzyme A  (cytosol)
   Genes: NP_216134 or NP_217121

818. 2.0fecrm c+rbflvrd c→2.0fe2 c+2.0fecrm un c+2.0h c+ribflv c (FECRMR3__cytop)
   rbflvrd c Reduced riboflavin + 2 fecrm c Ferrichrome => 2 h c H+ + 2 fecrm un c Ferrichrome minus Fe(III) + ribflv c Riboflavin C17H20N4O6 + 2 fe2 c Fe2+ mitochondria  (cytosol)

819. fe2 c+srch c→2.0h c+sheme c (SHCHF_2__cytop), EC 4.99.1.4
   srch c Sirohydrochlorin C42H38N4O16 + fe2 c Fe2+ mitochondria => sheme c Siroheme C42H36FeN4O16 + 2 h c H+  (cytosol)
   Genes: NP_216909

820. atp c+ribflv c→adp c+fmn c+h c (RBFK__cytop), EC 2.7.1.26
   ribflv c Riboflavin C17H20N4O6 + atp c ATP C10H12N5O13P3 => adp c ADP C10H12N5O10P2 + h c H+ + fmn c FMN C17H19N4O9P  (cytosol)
   Genes: NP_217302

821. 2.0feenter c+rbflvrd c→2.0enter c+2.0fe2 c+2.0h c+ribflv c (FEENTERR3__cytop)
   2 feenter c Fe-enterobactin + rbflvrd c Reduced riboflavin => 2 h c H+ + 2 enter c Enterochelin + ribflv c Riboflavin C17H20N4O6 + 2 fe2 c Fe2+ mitochondria  (cytosol)

822. 10fthf c+h2o c→for c+h c+thf c (FTHFD__cytop), EC 3.5.1.10
   h2o c H2O H2O + 10fthf c 10-Formyltetrahydrofolate => for c Formate + h c H+ + thf c 5,6,7,8-Tetrahydrofolate  (cytosol)
   Genes: NP_217480

823. h2o c+tdcoa c→coa c+h c+ttdca c (FACOAE140__cytop), EC 3.1.2.2
   tdcoa c Tetradecanoyl-CoA (n-C14:0CoA) + h2o c H2O H2O => h c H+ + ttdca c Tetradecanoate (n-C14:0) + coa c Coenzyme A  (cytosol)
   Genes: NP_216134 or NP_217121

824. gln L c+h2o c→glu L c+nh4 c (GLUN__cytop), EC 1.4.1.13, 1.4.7.1, 6.3.5.2, 6.3.5.5, 6.3.5.4, 3.5.1.38, 3.5.1.2, 4.3.3.6, 6.3.4.2
   h2o c H2O H2O + gln L c L-Glutamine => glu L c L-Glutamate + nh4 c Ammonium  (cytosol)
   Genes: NP_216125

825. asp L c+atp c+gln L c+h2o c→amp c+asn L c+glu L c+h c+ppi c (ASNS1__cytop), EC 6.3.5.4
   asp L c L-Aspartate + atp c ATP C10H12N5O13P3 + h2o c H2O H2O + gln L c L-Glutamine => amp c AMP C10H12N5O7P + h c H+ + glu L c L-Glutamate + asn L c L-Asparagine + ppi c Diphosphate  (cytosol)
   Genes: NP_216717

826. gln L c+prlp c→aicar c+eig3p c+glu L c+h c (IG3PS__cytop)
   prlp c 5-[(5-phospho-1-deoxyribulos-1-ylamino)methylideneamino]-1-(5-phosphoribosyl)imidazole-4-carboxamide + gln L c L-Glutamine => aicar c 5-Amino-1-(5-Phospho-D-ribosyl)imidazole-4-carboxamide + h c H+ + glu L c L-Glutamate + eig3p c D-erythro-1-(Imidazol-4-yl)glycerol 3-phosphate  (cytosol)

827. eig3p c→h2o c+imacp c (IGPDH__cytop), EC 4.2.1.19
   eig3p c D-erythro-1-(Imidazol-4-yl)glycerol 3-phosphate => imacp c 3-(Imidazol-4-yl)-2-oxopropyl phosphate + h2o c H2O H2O  (cytosol)
   Genes: NP_216117

828. atp c+gln L c+h2o c+xmp c→amp c+glu L c+gmp c+2.0h c+ppi c (GMPS2__cytop), EC 6.3.5.2
   atp c ATP C10H12N5O13P3 + h2o c H2O H2O + xmp c Xanthosine 5'-phosphate + gln L c L-Glutamine => amp c AMP C10H12N5O7P + 2 h c H+ + gmp c GMP C10H12N5O8P + glu L c L-Glutamate + ppi c Diphosphate  (cytosol)
   Genes: NP_217913

829. gln L c+h2o c+prpp c→glu L c+ppi c+pram c (GLUPRT__cytop), EC 2.4.2.14
   prpp c 5-Phospho-alpha-D-ribose 1-diphosphate + h2o c H2O H2O + gln L c L-Glutamine => glu L c L-Glutamate + ppi c Diphosphate + pram c 5-Phospho-beta-D-ribosylamine  (cytosol)
   Genes: NP_215323

830. 2.0atp c+2.0gln L c+h2o c+cobya c→2.0adp c+2.0glu L c+h c+ppi c+co2dam c (CYRDAS__cytop)
   cobya c Cobyrinate + 2 atp c ATP C10H12N5O13P3 + h2o c H2O H2O + 2 gln L c L-Glutamine => 2 adp c ADP C10H12N5O10P2 + h c H+ + co2dam c Cob(II)yrinate a,c diamide + 2 glu L c L-Glutamate + ppi c Diphosphate  (cytosol)

831. 2.0atp c+gln L c+h2o c+hco3 c→2.0adp c+cbp c+glu L c+2.0h c+pi c (CBPS__cytop), EC 6.3.5.5
   2 atp c ATP C10H12N5O13P3 + h2o c H2O H2O + hco3 c Bicarbonate + gln L c L-Glutamine => pi c Phosphate + 2 adp c ADP C10H12N5O10P2 + 2 h c H+ + glu L c L-Glutamate + cbp c Carbamoyl phosphate  (cytosol)
   Genes: NP_215899 or YP_177804

832. asp L c+cbp c→cbasp c+h c+pi c (ASPCT__cytop), EC 2.1.3.2
   asp L c L-Aspartate + cbp c Carbamoyl phosphate => pi c Phosphate + h c H+ + cbasp c N-Carbamoyl-L-aspartate  (cytosol)
   Genes: NP_215896

833. acser c+tsul c→ac c+scys L c (SLCYSS__cytop), EC 2.5.1.47
   acser c O-Acetyl-L-serine + tsul c Thiosulfate => ac c Acetate + scys L c S-Sulfo-L-cysteine  (cytosol)
   Genes: YP_177868 or NP_214905 or NP_215595 or YP_177762 or NP_217857 or NP_215852

834. o2 c+2.02mbcoa c→2.0h2o c+2.02mb2coa c (ACOAD20__cytop), EC 1.3.99.2
   2 2mbcoa c 2-Methylbutanoyl-CoA + o2 c O2 O2 => 2 h2o c H2O H2O + 2 2mb2coa c Trans-2-Methylbut-2-enoyl-CoA  (cytosol)
   Genes: NP_215266 or NP_217655 or NP_214645 or NP_214668 or NP_215487 or NP_218021 or NP_218022 or NP_215862 or NP_216449 or NP_214914 or NP_215490 or NP_216195 or NP_217240 or NP_218060 or NP_217305 or NP_218061 or NP_217016 or NP_216450 or NP_217791 or NP_218079

835. h2o c+2mb2coa c→3hmbcoa c (ECOAH9ir__cytop), EC 4.2.1.17
   h2o c H2O H2O + 2mb2coa c Trans-2-Methylbut-2-enoyl-CoA => 3hmbcoa c (S)-3-Hydroxy-2-methylbutyryl-CoA  (cytosol)
   Genes: NP_217002 or NP_215420 or NP_215586 or NP_215658 or NP_215486 or NP_215657 or NP_218033 or NP_217347 or NP_214736 or NP_218291 or NP_217555 or NP_217195

836. 23dhmp c→h2o c+2o3mpt c (DHAD3__cytop)
   23dhmp c (R)-2,3-Dihydroxy-3-methylpentanoate => h2o c H2O H2O + 2o3mpt c R 2 Oxo 3 methylpentanoate C6H9O3  (cytosol)
   Genes: NP_214703

837. h2o c+thmmp c→pi c+thm c (THMP__cytop), EC 3.1.3.2
   thmmp c Thiamin monophosphate + h2o c H2O H2O => pi c Phosphate + thm c Thiamin  (cytosol)

838. air c+atp c+co2 c+h2o c→5aizc c+adp c+2.0h c+pi c (AIRC1__cytop)
   co2 c CO2 CO2 + air c 5-amino-1-(5-phospho-D-ribosyl)imidazole + atp c ATP C10H12N5O13P3 + h2o c H2O H2O => pi c Phosphate + adp c ADP C10H12N5O10P2 + 2 h c H+ + 5aizc c 5-amino-1-(5-phospho-D-ribosyl)imidazole-4-carboxylate  (cytosol)

839. 5aizc c+asp L c+atp c→25aics c+adp c+h c+pi c (PRASCSi__cytop), EC 6.3.2.6
   5aizc c 5-amino-1-(5-phospho-D-ribosyl)imidazole-4-carboxylate + asp L c L-Aspartate + atp c ATP C10H12N5O13P3 => pi c Phosphate + adp c ADP C10H12N5O10P2 + h c H+ + 25aics c (S)-2-[5-Amino-1-(5-phospho-D-ribosyl)imidazole-4-carboxamido]succinate  (cytosol)
   Genes: NP_215294

840. 5aizc c⇌5caiz c (AIRC3__cytop), EC 5.4.99.18
   5aizc c 5-amino-1-(5-phospho-D-ribosyl)imidazole-4-carboxylate <=> 5caiz c 5-phosphoribosyl-5-carboxyaminoimidazole  (cytosol)
   Genes: NP_217792

841. 2ombzl c+amet c→2ommbl c+ahcys c+h c (OMBZLM__cytop), EC 2.1.1.201
   2ombzl c 2-Octaprenyl-6-methoxy-1,4-benzoquinol + amet c S-Adenosyl-L-methionine => ahcys c S-Adenosyl-L-homocysteine + h c H+ + 2ommbl c 2-Octaprenyl-3-methyl-6-methoxy- 1,4-benzoquinol  (cytosol)
   Genes: YP_177738

842. 2.0amet c+uppg3 c→2.0ahcys c+2.0h c+shcl c (UPP3MT_2__cytop), EC 2.1.1.107
   uppg3 c Uroporphyrinogen III + 2 amet c S-Adenosyl-L-methionine => 2 ahcys c S-Adenosyl-L-homocysteine + 2 h c H+ + shcl c Dihydrosirohydrochlorin C42H40N4O16  (cytosol)
   Genes: NP_216587

843. acon T c+amet c→aconm c+ahcys c (ACONMT__cytop), EC 2.1.1.144
   acon T c Trans-Aconitate + amet c S-Adenosyl-L-methionine => ahcys c S-Adenosyl-L-homocysteine + aconm c E-3-carboxy-2-pentenedioate 6-methyl ester  (cytosol)
   Genes: NP_214808

844. amet c+o2 c+zymst c→ahcys c+h c+2.0h2o c+ergtetrol c (CHLSTI__cytop), EC 5.3.3.5
   amet c S-Adenosyl-L-methionine + o2 c O2 O2 + zymst c Zymosterol C27H44O => ahcys c S-Adenosyl-L-homocysteine + ergtetrol c Ergosta 5 7 22 24 28 tetraen 3beta ol C28H42O + h c H+ + 2 h2o c H2O H2O  (cytosol)

845. 2.0amet c+pe181 c→2.0ahcys c+cpe180 c+2.0h c (CFAS180E__cytop), EC 2.1.1.79
   pe181 c Phosphatidylethanolamine (dioctadec-11-enoyl, n-C18:1) + 2 amet c S-Adenosyl-L-methionine => 2 ahcys c S-Adenosyl-L-homocysteine + 2 h c H+ + cpe180 c Cyclopropane phosphatidylethanolamine (dioctadec-11,12-cyclo-anoyl, n-C18:0 cyclo)  (cytosol)
   Genes: NP_215159 or NP_215158 or NP_215157 or NP_217909 or NP_215017

846. 2.0amet c+pg161 c→2.0ahcys c+cpg160 c+2.0h c (CFAS160G__cytop), EC 2.1.1.79
   2 amet c S-Adenosyl-L-methionine + pg161 c Phosphatidylglycerol (dihexadec-9-enoyl, n-C16:1) => cpg160 c Cyclopropane phosphatidylglycerol (dihexadec-9,10-cyclo-anoyl, n-C16:0 cyclo) + 2 ahcys c S-Adenosyl-L-homocysteine + 2 h c H+  (cytosol)
   Genes: NP_215159 or NP_215158 or NP_215157 or NP_217909 or NP_215017

847. amet c+dtbt c+s c→btn c+dad 5 c+h c+met L c (BTS4__cytop), EC 2.8.1.6
   dtbt c Dethiobiotin + amet c S-Adenosyl-L-methionine + s c Sulfur => h c H+ + btn c Biotin + met L c L-Methionine + dad 5 c 5'-Deoxyadenosine  (cytosol)
   Genes: NP_216105

848. 2.0amet c+pg181 c→2.0ahcys c+cpg180 c+2.0h c (CFAS180G__cytop), EC 2.1.1.79
   pg181 c Phosphatidylglycerol (dioctadec-11-enoyl, n-C18:1) + 2 amet c S-Adenosyl-L-methionine => 2 ahcys c S-Adenosyl-L-homocysteine + 2 h c H+ + cpg180 c Cyclopropane phosphatidylglycerol (dioctadec-11,12-cyclo-anoyl, n-C18:0 cyclo)  (cytosol)
   Genes: NP_215159 or NP_215158 or NP_215157 or NP_217909 or NP_215017

849. amet c+copre4 c→ahcys c+h c+copre5 c (CPC4MT__cytop), EC 2.1.1.133
   amet c S-Adenosyl-L-methionine + copre4 c Cobalt-precorrin 4 => ahcys c S-Adenosyl-L-homocysteine + h c H+ + copre5 c Cobalt-precorrin 5  (cytosol)
   Genes: NP_216587

850. h2o c+stcoa c→coa c+h c+ocdca c (FACOAE180__cytop), EC 3.1.2.2
   stcoa c Stearoyl-CoA (n-C18:0CoA) + h2o c H2O H2O => h c H+ + ocdca c Octadecanoate (n-C18:0) + coa c Coenzyme A  (cytosol)
   Genes: NP_216134 or NP_217121

851. h2o c+occoa c→coa c+h c+octa c (FACOAE80__cytop)
   occoa c Octanoyl-CoA (n-C8:0CoA) + h2o c H2O H2O => octa c Octanoate (n-C8:0) + h c H+ + coa c Coenzyme A  (cytosol)
   Genes: NP_216134 or NP_217121

852. h2o c+ins c→hxan c+rib D c (INSH__cytop), EC 3.2.2.1, 3.2.2.2, 3.2.2.8
   ins c Inosine + h2o c H2O H2O => rib D c D-Ribose + hxan c Hypoxanthine  (cytosol)
   Genes: NP_217910

853. adn c+h2o c→ade c+rib D c (ADNUC__cytop), EC 3.2.2.1, 3.2.2.7, 3.2.2.8
   adn c Adenosine + h2o c H2O H2O => ade c Adenine + rib D c D-Ribose  (cytosol)
   Genes: NP_217910

854. gsn c+h2o c→gua c+rib D c (GNNUC__cytop), EC 3.2.2.1, 3.2.2.8
   h2o c H2O H2O + gsn c Guanosine => gua c Guanine + rib D c D-Ribose  (cytosol)
   Genes: NP_217910

855. h2o c+rhcys c→hcys L c+rib D c (RHCYS__cytop), EC 4.4.1.21
   rhcys c S-Ribosyl-L-homocysteine + h2o c H2O H2O => hcys L c L-Homocysteine + rib D c D-Ribose  (cytosol)

856. 7.0ipdp c+tcggrpp c→7.0ppi c+dtpcudcpp c (IPDPUPT__cytop)
   7 ipdp c Isopentenyl diphosphate + tcggrpp c Trans trans cis Geranylgeranyl pyrophosphate C20H33O7P2 => 7 ppi c Diphosphate + dtpcudcpp c Di trans poly cis Undecaprenyl diphosphate C55H89O7P2  (cytosol)
   Genes: NP_215602 or NP_216877

857. frdp c+8.0ipdp c→8.0ppi c+udcpdp c (UDCPDPS__cytop), EC 2.5.1.31
   frdp c Farnesyl diphosphate + 8 ipdp c Isopentenyl diphosphate => 8 ppi c Diphosphate + udcpdp c Undecaprenyl diphosphate  (cytosol)
   Genes: NP_215602 or NP_216877

858. h2o c+udcpdp c→h c+pi c+udcpp c (UDCPDP__cytop)
   udcpdp c Undecaprenyl diphosphate + h2o c H2O H2O => pi c Phosphate + h c H+ + udcpp c Undecaprenyl phosphate  (cytosol)
   Genes: NP_216652

859. udcpp c+udpLa4fn c→uLa4fn c+udp c (UPLA4FNT__cytop)
   udcpp c Undecaprenyl phosphate + udpLa4fn c Uridine 5''-diphospho-{beta}-4-deoxy-4-formamido-L-arabinose => uLa4fn c Undecaprenyl phosphate-4-amino-4-formyl-L-arabinose + udp c UDP C9H11N2O12P2  (cytosol)
   Genes: NP_216016

860. h2o c+uLa4fn c→for c+uLa4n c (UPLA4FNF__cytop)
   uLa4fn c Undecaprenyl phosphate-4-amino-4-formyl-L-arabinose + h2o c H2O H2O => for c Formate + uLa4n c Undecaprenyl phosphate-4-amino-4-deoxy-L-arabinose  (cytosol)

861. udcpp c+ugmda c→uagmda c+ump c (PAPPT3__cytop), EC 2.7.8.13
   udcpp c Undecaprenyl phosphate + ugmda c UDP-N-acetylmuramoyl-L-alanyl-D-glutamyl-meso-2,6-diaminopimeloyl-D-alanyl-D-alanine => uagmda c Undecaprenyl-diphospho-N-acetylmuramoyl-L-alanyl-D-glutamyl-meso-2,6-diaminopimeloyl-D-alanyl-D-alanine + ump c UMP C9H11N2O9P  (cytosol)
   Genes: NP_216672

862. uacgam c+uagmda c→h c+uaagmda c+udp c (UAGPT3__cytop), EC 2.4.1.227
   uacgam c UDP-N-acetyl-D-glucosamine + uagmda c Undecaprenyl-diphospho-N-acetylmuramoyl-L-alanyl-D-glutamyl-meso-2,6-diaminopimeloyl-D-alanyl-D-alanine => uaagmda c Undecaprenyl-diphospho-N-acetylmuramoyl-(N-acetylglucosamine)-L-ala-D-glu-meso-2,6-diaminopimeloyl-D-ala-D-ala + h c H+ + udp c UDP C9H11N2O12P2  (cytosol)
   Genes: NP_216669

863. uaagmda c→h c+udcpdp c+peptido BS c (PPTGS_BS__cytop)
   uaagmda c Undecaprenyl-diphospho-N-acetylmuramoyl-(N-acetylglucosamine)-L-ala-D-glu-meso-2,6-diaminopimeloyl-D-ala-D-ala => peptido BS c Peptidoglycan subunit of Bacillus subtilis C40H62N8O21 + h c H+ + udcpdp c Undecaprenyl diphosphate  (cytosol)

864. frdp c+5.0ipdp c→octdp c+5.0ppi c (OCTDPS__cytop), EC 2.5.1.90
   frdp c Farnesyl diphosphate + 5 ipdp c Isopentenyl diphosphate => 5 ppi c Diphosphate + octdp c All-trans-Octaprenyl diphosphate  (cytosol)
   Genes: NP_215076 or YP_177970

865. s7p c→gmhep7p c (S7PI__cytop), EC 5.3.1.28
   s7p c Sedoheptulose 7-phosphate => gmhep7p c D-Glycero-D-manno-heptose 7-phosphate  (cytosol)
   Genes: NP_214627

866. indole c+ser L c→h2o c+trp L c (TRPS2__cytop), EC 4.2.1.122, 4.2.1.20
   indole c Indole + ser L c L-Serine => trp L c L-Tryptophan + h2o c H2O H2O  (cytosol)

867. atp c+trnatrp c+trp L c→amp c+ppi c+trptrna c (TRPTRS__cytop), EC 6.1.1.2
   trp L c L-Tryptophan + atp c ATP C10H12N5O13P3 + trnatrp c TRNA(Trp) => amp c AMP C10H12N5O7P + ppi c Diphosphate + trptrna c L-Tryptophanyl-tRNA(Trp)  (cytosol)
   Genes: NP_217853

868. 3ig3p c+ser L c→g3p c+h2o c+trp L c (TRPS1__cytop), EC 4.2.1.20
   ser L c L-Serine + 3ig3p c C'-(3-Indolyl)-glycerol 3-phosphate => g3p c Glyceraldehyde 3-phosphate + trp L c L-Tryptophan + h2o c H2O H2O  (cytosol)

869. h2o c+imp c→ins c+pi c (NTD11__cytop), EC 3.1.3.99, 3.1.3.5
   imp c IMP C10H11N4O8P + h2o c H2O H2O => pi c Phosphate + ins c Inosine  (cytosol)

870. asp L c+gtp c+imp c→dcamp c+gdp c+2.0h c+pi c (ADSS__cytop), EC 6.3.4.4
   imp c IMP C10H11N4O8P + asp L c L-Aspartate + gtp c GTP C10H12N5O14P3 => pi c Phosphate + gdp c GDP C10H12N5O11P2 + 2 h c H+ + dcamp c N6-(1,2-Dicarboxyethyl)-AMP  (cytosol)
   Genes: NP_214871

871. odecoa c→od2coa c (CTECOAI8__cytop), EC 5.3.3.8
   odecoa c Octadecenoyl-CoA (n-C18:1CoA) => od2coa c Trans-Octadec-2-enoyl-CoA  (cytosol)
   Genes: NP_215375

872. 3hodcoa c⇌h2o c+od2coa c (ECOAH8__cytop), EC 4.2.1.134, 4.2.1.17
   3hodcoa c (S)-3-Hydroxyoctadecanoyl-CoA <=> od2coa c Trans-Octadec-2-enoyl-CoA + h2o c H2O H2O  (cytosol)
   Genes: NP_215375

873. h2o c+odecoa c→coa c+h c+ocdcea c (FACOAE181__cytop)
   h2o c H2O H2O + odecoa c Octadecenoyl-CoA (n-C18:1CoA) => h c H+ + ocdcea c Octadecenoate (n-C18:1) + coa c Coenzyme A  (cytosol)
   Genes: NP_216134 or NP_217121

874. icit c→glx c+succ c (ICL__cytop), EC 4.1.3.1
   icit c Isocitrate => succ c Succinate + glx c Glyoxylate  (cytosol)
   Genes: YP_177728

875. acon C c+h2o c⇌icit c (ACONTb__cytop), EC 4.2.1.3
   acon C c Cis-Aconitate + h2o c H2O H2O <=> icit c Isocitrate  (cytosol)
   Genes: NP_215991

876. cit c⇌acon C c+h2o c (ACONTa__cytop), EC 4.2.1.3
   cit c Citrate <=> acon C c Cis-Aconitate + h2o c H2O H2O  (cytosol)
   Genes: NP_215991

877. cit c→ac c+oaa c (CITL__cytop), EC 4.1.3.6
   cit c Citrate => ac c Acetate + oaa c Oxaloacetate  (cytosol)

878. 6pgc c→2ddg6p c+h2o c (EDD__cytop), EC 4.2.1.12
   6pgc c 6-Phospho-D-gluconate => 2ddg6p c 2-Dehydro-3-deoxy-D-gluconate 6-phosphate + h2o c H2O H2O  (cytosol)
   Genes: NP_214703

879. 2400.0udpg c+2400.0cdpglyc c+d12dg BS c→2400.0cmp c+4800.0h c+2400.0udp c+lipo1 24 BS c (LIPO1S24_BS__cytop)
   2400 cdpglyc c CDPglycerol C12H19N3O13P2 + d12dg BS c Diglucosyl 1 2 diacylglycerol C4636H8672O1500 + 2400 udpg c UDPglucose => 4800 h c H+ + lipo1 24 BS c Lipoteichoic acid n24 linked glucose substituted C26236H47072O25500P2400 + 2400 cmp c CMP C9H12N3O8P + 2400 udp c UDP C9H11N2O12P2  (cytosol)

880. udpg c⇌udpgal c (UDPG4E__cytop), EC 5.1.3.2
   udpg c UDPglucose <=> udpgal c UDPgalactose  (cytosol)
   Genes: NP_215015 or YP_177737 or YP_178015 or NP_214626 or NP_216027

881. h2o c+uacgam c+uacmam c+45.0udpg c+45.0cdpglyc c→45.0cmp c+91.0h c+46.0udp c+ump c+gtca3 45 BS c (TECA3S45__cytop)
   uacmam c UDP-N-acetyl-D-mannosamine + 45 cdpglyc c CDPglycerol C12H19N3O13P2 + uacgam c UDP-N-acetyl-D-glucosamine + 45 udpg c UDPglucose + h2o c H2O H2O => 91 h c H+ + 45 cmp c CMP C9H12N3O8P + gtca3 45 BS c Glycerol teichoic acid n45 unlinked glucose substituted C421H749N2O464P46 + 46 udp c UDP C9H11N2O12P2 + ump c UMP C9H11N2O9P  (cytosol)

882. 2400.0uacgam c+2400.0cdpglyc c+d12dg BS c→2400.0cmp c+4800.0h c+2400.0udp c+lipo2 24 BS c (LIPO2S24_BS__cytop)
   2400 cdpglyc c CDPglycerol C12H19N3O13P2 + d12dg BS c Diglucosyl 1 2 diacylglycerol C4636H8672O1500 + 2400 uacgam c UDP-N-acetyl-D-glucosamine => 4800 h c H+ + 2400 cmp c CMP C9H12N3O8P + 2400 udp c UDP C9H11N2O12P2 + lipo2 24 BS c Lipoteichoic acid n24 linked N acetyl D glucosamine C31036H54272N2400O25500P2400  (cytosol)

883. uacgam c⇌uacgala c (UAG4E__cytop), EC 5.1.3.2, 5.1.3.7
   uacgam c UDP-N-acetyl-D-glucosamine <=> uacgala_c_UDP N acetyl D galactosamine C17H25N3O17P2  (cytosol)
   Genes: NP_215015 or YP_177737 or NP_215622 or YP_178015 or NP_214626 or NP_216027

884. uacgam c+uacmam c+45.0cdpglyc c→45.0cmp c+46.0h c+udp c+ump c+gtca1 45 BS c (TECA1S45__cytop)
   uacmam c UDP-N-acetyl-D-mannosamine + 45 cdpglyc c CDPglycerol C12H19N3O13P2 + uacgam c UDP-N-acetyl-D-glucosamine => 46 h c H+ + 45 cmp c CMP C9H12N3O8P + gtca1 45 BS c Glycerol teichoic acid n45 unlinked unsubstituted C151H297N2O238P46 + udp c UDP C9H11N2O12P2 + ump c UMP C9H11N2O9P  (cytosol)

885. ddcacoa c+h2o c→coa c+ddca c+h c (FACOAE120__cytop), EC 3.1.2.2
   ddcacoa c Dodecanoyl-CoA (n-C12:0CoA) + h2o c H2O H2O => h c H+ + ddca c Dodecanoate (n-C12:0) + coa c Coenzyme A  (cytosol)
   Genes: NP_216134 or NP_217121

886. asp L m+atp m+trnaasp m→amp m+asptrna m+ppi m (ASPTRSm__cytop), EC 6.1.1.12, 6.1.1.23
   asp L m L-Aspartate + trnaasp m TRNA(Asp) + atp m ATP C10H12N5O13P3 => amp m AMP C10H12N5O7P + ppi m Diphosphate + asptrna m L-Aspartyl-tRNA(Asp)  (mitochondria)
   Genes: NP_217088

887. all6p c⇌allul6p c (ALLPI__cytop), EC 5.3.1.6
   all6p c D-Allose 6-phosphate <=> allul6p c Allulose 6-phosphate  (cytosol)
   Genes: YP_177884

888. h2o p+lcts p→gal p+glc D p (LACZpp__cytop), EC 3.2.1.108, 3.2.1.23
   lcts p Lactose C12H22O11 + h2o p H2O H2O => gal p D-Galactose + glc D p D-Glucose  (periplasm)
   Genes: NP_214700

889. 5fthf c+atp c+h2o c→10fthf c+adp c+pi c (FTHFI_1__cytop)
   5fthf c 5-Formyltetrahydrofolate + atp c ATP C10H12N5O13P3 + h2o c H2O H2O => pi c Phosphate + adp c ADP C10H12N5O10P2 + 10fthf c 10-Formyltetrahydrofolate  (cytosol)

890. asp L c→fum c+nh4 c (ASPT__cytop), EC 4.3.1.1
   asp L c L-Aspartate => fum c Fumarate + nh4 c Ammonium  (cytosol)
   Genes: NP_215614

891. h2o c+tmp c→h c+pppi c (TMPHi__cytop)
   tmp c Trimetaphosphate P3O9 + h2o c H2O H2O => h c H+ + pppi c Inorganic triphosphate  (cytosol)

892. 2hh24dd c⇌2ohed c (HHDDI__cytop)
   2hh24dd c 2-Hydroxyhepta-2-4-dienedioate <=> 2ohed c 2-Oxohept-3-ene-1,7-dioate  (cytosol)
   Genes: NP_217509

893. h2o c+2ohed c→24dhhed c (OHEDH__cytop)
   2ohed c 2-Oxohept-3-ene-1,7-dioate + h2o c H2O H2O => 24dhhed c 2,4-Dihydroxyhept-2-enedioate  (cytosol)
   Genes: NP_218053

894. atp c+fcl L c→adp c+fc1p c+h c (FCLK__cytop), EC 2.7.1.51
   fcl L c L-fuculose + atp c ATP C10H12N5O13P3 => adp c ADP C10H12N5O10P2 + h c H+ + fc1p c L-Fuculose 1-phosphate  (cytosol)
   Genes: NP_218213

895. atp c+gtp c+h2o c+so4 c→aps c+gdp c+pi c+ppi c (SADT2__cytop), EC 2.7.7.4
   so4 c Sulfate + atp c ATP C10H12N5O13P3 + h2o c H2O H2O + gtp c GTP C10H12N5O14P3 => pi c Phosphate + gdp c GDP C10H12N5O11P2 + aps c Adenosine 5'-phosphosulfate + ppi c Diphosphate  (cytosol)

896. asp L c+atp c+trnaasp c→amp c+asptrna c+ppi c (ASPTRS__cytop), EC 6.1.1.12, 6.1.1.23
   trnaasp c TRNA(Asp) + asp L c L-Aspartate + atp c ATP C10H12N5O13P3 => amp c AMP C10H12N5O7P + asptrna c L-Aspartyl-tRNA(Asp) + ppi c Diphosphate  (cytosol)
   Genes: NP_218115 or NP_217088

897. atp x+coa x+hexc x⇌amp x+hexccoa x+ppi x (FACOAL260p__cytop)
   coa x Coenzyme A + atp x ATP C10H12N5O13P3 + hexc x Hexacosanoate n C260 C26H51O2 <=> ppi x Diphosphate + amp x AMP C10H12N5O7P + hexccoa x Hexacosanoyl CoA n C260CoA C47H82N7O17P3S  (peroxisome/glyoxysome)
   Genes: NP_215722

898. atp x+coa x+ttc x⇌amp x+ppi x+ttccoa x (FACOAL240p__cytop)
   coa x Coenzyme A + atp x ATP C10H12N5O13P3 + ttc x Tetracosanoate n C240 C24H47O2 <=> ppi x Diphosphate + amp x AMP C10H12N5O7P + ttccoa_x_Tetracosanoyl CoA n C240CoA C45H78N7O17P3S  (peroxisome/glyoxysome)
   Genes: NP_215722

899. 3.0coa x+3.0h2o x+3.0nad x+3.0o2 x+ttccoa x→3.0accoa x+3.0h2o2 x+3.0h x+3.0nadh x+stcoa x (FAO240p__cytop)
   3 coa x Coenzyme A + 3 nad x Nicotinamide adenine dinucleotide + 3 h2o x H2O H2O + 3 o2 x O2 O2 + ttccoa_x_Tetracosanoyl CoA n C240CoA C45H78N7O17P3S => stcoa x Stearoyl-CoA (n-C18:0CoA) + 3 accoa x Acetyl-CoA + 3 nadh x Nicotinamide adenine dinucleotide - reduced + 3 h2o2 x Hydrogen peroxide + 3 h x H+  (peroxisome/glyoxysome)

900. gtp c+h2o c→gmp c+h c+ppi c (NTPP2__cytop), EC 3.6.1.8, 3.6.1.9
   h2o c H2O H2O + gtp c GTP C10H12N5O14P3 => h c H+ + gmp c GMP C10H12N5O8P + ppi c Diphosphate  (cytosol)
   Genes: NP_215676

901. hexccoa c+sphgn c→coa c+h c+cer1 26 c (CERS126__cytop)
   hexccoa c Hexacosanoyl CoA n C260CoA C47H82N7O17P3S + sphgn c Sphinganine C18H40NO2 => h c H+ + cer1 26 c Ceramide 1 Sphinganinen C260 C44H89NO3 + coa c Coenzyme A  (cytosol)

902. dtbt c+2.0s c→btn c+h c+h2s c (BTS_1__cytop), EC 2.8.1.6
   dtbt c Dethiobiotin + 2 s c Sulfur => h c H+ + btn c Biotin + h2s c Hydrogen sulfide  (cytosol)
   Genes: NP_216105

903. gdpmann g+macchitppdol g→gdp g+h g+m1macchitppdol g (G13MTg__cytop), EC 2.4.1.132
   gdpmann g GDP-D-mannose + macchitppdol g Beta D Mannosyldiacetylchitobiosyldiphosphodolichol C37H64N2O22P2 => gdp g GDP C10H12N5O11P2 + h g H+ + m1macchitppdol g Alpha D mannosyl beta D mannosyl diacylchitobiosyldiphosphodolichol C43H74N2O27P2  (golgi apparatus)

904. gdpmann g+m1macchitppdol g→gdp g+h g+m2macchitppdol g (G16MTg__cytop)
   gdpmann g GDP-D-mannose + m1macchitppdol g Alpha D mannosyl beta D mannosyl diacylchitobiosyldiphosphodolichol C43H74N2O27P2 => gdp g GDP C10H12N5O11P2 + h g H+ + m2macchitppdol g alpha D mannosyl 2 beta D mannosyl diacetylchitobiosyldiphosphodolichol C49H84N2O32P2  (golgi apparatus)

905. prfp c⇌prlp c (PRMICI__cytop), EC 5.3.1.16
   prfp c 1-(5-Phosphoribosyl)-5-[(5-phosphoribosylamino)methylideneamino]imidazole-4-carboxamide <=> prlp c 5-[(5-phospho-1-deoxyribulos-1-ylamino)methylideneamino]-1-(5-phosphoribosyl)imidazole-4-carboxamide  (cytosol)
   Genes: NP_216119 or NP_216121

906. gdp c+h2o c→gmp c+h c+pi c (NDP3__cytop), EC 3.6.1.5, 3.6.1.6, 3.6.1.42
   gdp c GDP C10H12N5O11P2 + h2o c H2O H2O => pi c Phosphate + h c H+ + gmp c GMP C10H12N5O8P  (cytosol)

907. asp L c+h2o c+o2 c→h2o2 c+nh4 c+oaa c (ASPO1__cytop), EC 1.4.3.16, 1.4.3.2
   asp L c L-Aspartate + h2o c H2O H2O + o2 c O2 O2 => h2o2 c Hydrogen peroxide + oaa c Oxaloacetate + nh4 c Ammonium  (cytosol)
   Genes: NP_214762 or NP_216111 or NP_217835 or NP_216068

908. h2o c+6dg c→gal c+glc D c (DGGH__cytop), EC 3.2.1.22, 3.2.1.20
   h2o c H2O H2O + 6dg c D Gal alpha 1 6D Glucose C12H22O11 => gal c D-Galactose + glc D c D-Glucose  (cytosol)
   Genes: NP_216987 or NP_214640

909. atp c+gal c→adp c+gal1p c+h c (GALKr__cytop), EC 2.7.1.6
   gal c D-Galactose + atp c ATP C10H12N5O13P3 => adp c ADP C10H12N5O10P2 + h c H+ + gal1p c Alpha-D-Galactose 1-phosphate  (cytosol)
   Genes: NP_215134

910. cyan c+mercppyr c→h c+pyr c+tcynt c (MCPST__cytop), EC 2.8.1.2
   cyan c Hydrogen cyanide + mercppyr c Mercaptopyruvate => h c H+ + tcynt c Thiocyanate + pyr c Pyruvate  (cytosol)
   Genes: NP_215330 or NP_217633 or NP_217800 or NP_216807

911. adp c+grxrd c→dadp c+grxox c+h2o c (RNDR1b__cytop)
   adp c ADP C10H12N5O10P2 + grxrd c Glutaredoxin (reduced) => grxox c Glutaredoxin (oxidized) + dadp c DADP C10H12N5O9P2 + h2o c H2O H2O  (cytosol)

912. hexccoa c+psphings c→coa c+h c+cer2 26 c (CERS226__cytop)
   hexccoa c Hexacosanoyl CoA n C260CoA C47H82N7O17P3S + psphings c Phytosphingosine C18H40NO3 => h c H+ + cer2 26 c Ceramide 2 Phytosphingosinen C260 C44H89NO4 + coa c Coenzyme A  (cytosol)

913. amp c+h2o c→adn c+pi c (NTD7__cytop), EC 3.1.3.5
   amp c AMP C10H12N5O7P + h2o c H2O H2O => pi c Phosphate + adn c Adenosine  (cytosol)

914. cdpdddecg c+h2o c→cmp c+2.0h c+pa120 c (CDAPPA120__cytop), EC 3.6.1.26
   cdpdddecg c CDP-1,2-didodecanoylglycerol + h2o c H2O H2O => 2 h c H+ + cmp c CMP C9H12N3O8P + pa120 c 1,2-didodecanoyl-sn-glycerol 3-phosphate  (cytosol)
   Genes: NP_216805

915. 8.0coa x+8.0h2o x+8.0nad x+6.0o2 x+ocdycacoa x→9.0accoa x+6.0h2o2 x+8.0h x+8.0nadh x (FAO182p_oddodd__cytop)
   8 coa x Coenzyme A + 8 nad x Nicotinamide adenine dinucleotide + 8 h2o x H2O H2O + 6 o2 x O2 O2 + ocdycacoa x Octadecynoyl CoA n C182CoA C39H62N7O17P3S => 9 accoa x Acetyl-CoA + 8 nadh x Nicotinamide adenine dinucleotide - reduced + 6 h2o2 x Hydrogen peroxide + 8 h x H+  (peroxisome/glyoxysome)

916. h2o c+progly c→gly c+pro L c (AMPTASEPG__cytop)
   progly c L-Prolinylglycine + h2o c H2O H2O => pro L c L-Proline + gly c Glycine  (cytosol)
   Genes: NP_216729

917. 0.5o2 c+2oph 5 c→2ohph 5 c (OPHHX6__cytop)
   0.5 o2 c O2 O2 + 2oph 5 c 2-Octaprenylphenol (5 repeating units) => 2ohph 5 c 2-Octaprenyl-6-hydroxyphenol (5 repeating units)  (cytosol)

918. man1p c⇌man6p c (PMANM__cytop), EC 5.4.2.8
   man1p c D-Mannose 1-phosphate <=> man6p c D-Mannose 6-phosphate  (cytosol)
   Genes: NP_217825 or NP_217584

919. h2o c+Lfmkynr c→for c+h c+Lkynr c (FKYNH__cytop), EC 3.5.1.9
   Lfmkynr c L Formylkynurenine C11H12N2O4 + h2o c H2O H2O => for c Formate + Lkynr c L Kynurenine C10H12N2O3 + h c H+  (cytosol)

920. h2o c+dkdi c→h c+d5kg c (DKDID__cytop)
   dkdi c D-2,3-Diketo 4-deoxy-epi-inositol + h2o c H2O H2O => h c H+ + d5kg c 2-Deoxy-5-keto-D-gluconic acid  (cytosol)

921. gtp c+3.0h2o c→for c+2.0h c+ppi c+25dhpp c (GTPCII__cytop)
   3 h2o c H2O H2O + gtp c GTP C10H12N5O14P3 => for c Formate + 2 h c H+ + ppi c Diphosphate + 25dhpp c 2 5 Diamino 6 hydroxy 4 5 phosphoribosylamino pyrimidine C9H14N5O8P  (cytosol)
   Genes: YP_177851 or NP_215931

922. dhor S c+q8 c→orot c+q8h2 c (DHORD2__cytop)
   dhor S c (S)-Dihydroorotate + q8 c Ubiquinone-8 => q8h2 c Ubiquinol-8 + orot c Orotate C5H3N2O4  (cytosol)
   Genes: NP_216655

923. g3pg c+h2o c→glyc c+glyc3p c+h c (GPDDA4__cytop), EC 3.1.4.46
   h2o c H2O H2O + g3pg c Glycerophosphoglycerol => h c H+ + glyc c Glycerol + glyc3p c Glycerol 3-phosphate  (cytosol)
   Genes: NP_214831

924. h2o c+mi1p D c→inost c+pi c (MI1PP__cytop), EC 3.1.3.25
   h2o c H2O H2O + mi1p D c 1D-myo-Inositol 1-phosphate => pi c Phosphate + inost c Myo-Inositol  (cytosol)
   Genes: NP_217653 or NP_216120

925. 8.0coa x+8.0h2o x+8.0nad x+7.0o2 x+odecoa x→9.0accoa x+7.0h2o2 x+8.0h x+8.0nadh x (FAO181p_odd__cytop)
   8 coa x Coenzyme A + 8 nad x Nicotinamide adenine dinucleotide + 8 h2o x H2O H2O + 7 o2 x O2 O2 + odecoa x Octadecenoyl-CoA (n-C18:1CoA) => 9 accoa x Acetyl-CoA + 8 nadh x Nicotinamide adenine dinucleotide - reduced + 7 h2o2 x Hydrogen peroxide + 8 h x H+  (peroxisome/glyoxysome)

926. atp c+f1p c→adp c+fdp c+h c (FRUK__cytop), EC 2.7.1.56
   f1p c D-Fructose 1-phosphate + atp c ATP C10H12N5O13P3 => adp c ADP C10H12N5O10P2 + h c H+ + fdp c D-Fructose 1,6-bisphosphate  (cytosol)
   Genes: NP_216545

927. h2o c+isomal c→2.0glc D c (MLTG7__cytop), EC 3.2.1.10
   isomal c Isomaltose C12H22O11 + h2o c H2O H2O => 2 glc D c D-Glucose  (cytosol)
   Genes: NP_216987 or NP_214640

928. 3odcoa x+coa x→accoa x+occoa x (ACACT4p__cytop), EC 2.3.1.9, 2.3.1.16
   coa x Coenzyme A + 3odcoa x 3-Oxodecanoyl-CoA => accoa x Acetyl-CoA + occoa x Octanoyl-CoA (n-C8:0CoA)  (peroxisome/glyoxysome)
   Genes: NP_218073 or NP_218063 or NP_215374 or NP_215839 or NP_214757 or NP_215590

929. 3.0coa x+3.0h2o x+3.0nad x+3.0o2 x+occoa x→4.0accoa x+3.0h2o2 x+3.0h x+3.0nadh x (FAO80p__cytop)
   3 coa x Coenzyme A + 3 nad x Nicotinamide adenine dinucleotide + 3 h2o x H2O H2O + 3 o2 x O2 O2 + occoa x Octanoyl-CoA (n-C8:0CoA) => 4 accoa x Acetyl-CoA + 3 nadh x Nicotinamide adenine dinucleotide - reduced + 3 h2o2 x Hydrogen peroxide + 3 h x H+  (peroxisome/glyoxysome)

930. cdpdtdecg c+h2o c→cmp c+2.0h c+pa140 c (CDAPPA140__cytop), EC 3.6.1.26
   cdpdtdecg c CDP-1,2-ditetradecanoylglycerol + h2o c H2O H2O => 2 h c H+ + cmp c CMP C9H12N3O8P + pa140 c 1,2-ditetradecanoyl-sn-glycerol 3-phosphate  (cytosol)
   Genes: NP_216805

931. g6p r+nadp r⇌6pgl r+h r+nadph r (G6PDH2er__cytop), EC 1.1.1.363, 1.1.1.49
   g6p r D-Glucose 6-phosphate + nadp r Nicotinamide adenine dinucleotide phosphate <=> 6pgl r 6-phospho-D-glucono-1,5-lactone + nadph r Nicotinamide adenine dinucleotide phosphate - reduced + h r H+  (endoplasmic reticulum)

932. LalaDgluMdapDala p+h2o p→LalaDgluMdap p+ala D p (4PCPpp__cytop)
   LalaDgluMdapDala p L-alanine-D-glutamate-meso-2,6-diaminoheptanedioate-D-alanine + h2o p H2O H2O => ala D p D-Alanine + LalaDgluMdap p L-alanine-D-glutamate-meso-2,6-diaminoheptanedioate  (periplasm)

933. d5kgp c→dhap c+msa c (D5KGPA__cytop), EC 4.1.2.29
   d5kgp c 2-Deoxy-5-keto-D-gluconic acid 6-phosphate => dhap c Dihydroxyacetone phosphate + msa c Malonate semialdehyde  (cytosol)

934. atp c+trnaval c+val L c→amp c+ppi c+valtrna c (VALTRS__cytop), EC 6.1.1.9
   trnaval c TRNA(Val) + val L c L-Valine + atp c ATP C10H12N5O13P3 => amp c AMP C10H12N5O7P + valtrna c L-Valyl-tRNA(Val) + ppi c Diphosphate  (cytosol)
   Genes: NP_216964

935. clpn181 p+h2o p→h p+pa181 p+pg181 p (CLPNH181pp__cytop)
   clpn181 p Cardiolipin (tetraoctadec-11-enoyl, n-C18:1) + h2o p H2O H2O => pg181 p Phosphatidylglycerol (dioctadec-11-enoyl, n-C18:1) + pa181 p 1,2-dioctadec-11-enoyl-sn-glycerol 3-phosphate + h p H+  (periplasm)

936. atp m+met L m+trnamet m→amp m+mettrna m+ppi m (METTRSm__cytop), EC 6.1.1.10
   met L m L-Methionine + atp m ATP C10H12N5O13P3 + trnamet m TRNA(Met) => mettrna m L-Methionyl-tRNA (Met) + amp m AMP C10H12N5O7P + ppi m Diphosphate  (mitochondria)
   Genes: NP_215523

937. g3pc c+h2o c→chol c+glyc3p c+h c (GPDDA1__cytop), EC 3.1.4.46, 3.1.4.2
   g3pc c Sn-Glycero-3-phosphocholine + h2o c H2O H2O => h c H+ + glyc3p c Glycerol 3-phosphate + chol c Choline C5H14NO  (cytosol)
   Genes: NP_214831

938. murein5p5p5p p→2.0ala D p+murein5px4px4p p (MCTP2App__cytop)
   murein5p5p5p p Three linked disacharide pentapeptide murein units (uncrosslinked, middle of chain) => 2 ala D p D-Alanine + murein5px4px4p p Three disacharide linked murein units (pentapeptide crosslinked tetrapeptide (A2pm->D-ala) tetrapeptide corsslinked tetrapeptide (A2pm->D-ala)) (middle of chain)  (periplasm)
   Genes: NP_216679

939. cdpdodec11eg c+h2o c→cmp c+2.0h c+pa181 c (CDAPPA181__cytop), EC 3.6.1.26
   cdpdodec11eg c CDP-1,2-dioctadec-11-enoylglycerol + h2o c H2O H2O => pa181 c 1,2-dioctadec-11-enoyl-sn-glycerol 3-phosphate + 2 h c H+ + cmp c CMP C9H12N3O8P  (cytosol)
   Genes: NP_216805